# Sulfur cycle - Phaeobacter inhibens DSM 17395
KEGG pathway pga01320
Organism: Phaeobacter inhibens DSM 17395 (Prokaryotes > Bacteria > Alphaproteobacteria > Phaeobacter)
Projected from a reference pathway through KEGG orthologs, so not all of it need apply to this organism.
Class: Pathway map

Reactions
* Sulfate => Adenylyl sulfate. ATP + Sulfate <=> Diphosphate + Adenylyl sulfate (R00529, EC 2.7.7.4). Catalysed by sulfate adenylyltransferase: PGA1_c24800.
* 3'-Phosphoadenylyl sulfate => Sulfite. Thioredoxin + 3'-Phosphoadenylyl sulfate <=> Thioredoxin disulfide + Sulfite + Adenosine 3',5'-bisphosphate (R02021, EC 1.8.4.8). Catalysed by phosphoadenosine phosphosulfate reductase: cysH (PGA1_c20770).
* Sulfite => Hydrogen sulfide. Hydrogen sulfide + 3 NADP+ + 3 H2O <=> Sulfite + 3 NADPH + 3 H+ (R00858, EC 1.8.1.2). Catalysed by sulfite reductase (NADPH) hemoprotein beta-component: PGA1_c20760.
* Thiosulfate => Sulfate. Thiosulfate + 5 H2O + 8 Ferricytochrome c <=> 2 Sulfate + 8 Ferrocytochrome c + 10 H+ (R10151). Catalysed by L-cysteine S-thiosulfotransferase: soxA2 (PGA1_c12450); L-cysteine S-thiosulfotransferase: soxX (PGA1_c12420); S-sulfosulfanyl-L-cysteine sulfohydrolase: soxB2 (PGA1_c12460); sulfane dehydrogenase subunit SoxC: soxC (PGA1_c12470); sulfur-oxidizing protein SoxY: soxY (PGA1_c12430); sulfur-oxidizing protein SoxZ: soxZ (PGA1_c12440); S-disulfanyl-L-cysteine oxidoreductase SoxD: soxD2 (PGA1_c12480).
* Hydrogen sulfide => L-Cysteine. O-Acetyl-L-serine + Hydrogen sulfide <=> L-Cysteine + Acetate (R00897, EC 2.5.1.47). Catalysed by cysteine synthase: cysK (PGA1_c13950).
* Links S,S-Dimethyl-beta-propiothetin and Acrylic acid + Dimethyl sulfide. S,S-Dimethyl-beta-propiothetin <=> Dimethyl sulfide + Acrylic acid (R02574, EC 4.4.1.3). Catalysed by dimethylpropiothetin dethiomethylase: dddP (PGA1_c18750).

Modules complete in this genome
* Cysteine biosynthesis, serine => cysteine (M00021)
* Sulfur oxidation, SOX system, thiosulfate => sulfate (M00595)
